One subsystem of KBase model GCF_000021645.1, a genome-scale metabolic model of Dictyoglomus turgidum DSM 6724: 28 reactions and 8 genes.
The model file names no subsystems; reactions are grouped by the subsystem or pathway that their identifiers have in BiGG, VMH, KEGG or MetaCyc, so a group may be only a fragment of its pathway.

- ATP + H2CO3 + Holo-[carboxylase] ⇌ ADP + Phosphate + H+ + Carboxybiotin-carboxyl-carrier protein in the cytosol. biotin-carboxyl-carrier-protein:carbon-dioxide ligase (ADP-forming) (EC 6.3.4.14), encoded by Dtur_1039 and Dtur_1038.
- NADH + 2 H+ + (2E)-Dodecenoyl-[acp] → NAD + Dodecanoyl-ACP in the cytosol. Dodecanoyl-[acyl-carrier protein]:malonyl-CoA C-acyltransferase(decarboxylating, oxoacyl- and enoyl-reducing) (EC 1.3.1.9, 2.3.1.86), encoded by Dtur_0407.
- Dodecanoyl-ACP + Malonyl-acyl-carrierprotein- → CO2 + 3-oxotetradecanoyl-acp + ACP in the cytosol. dodecanoyl-[acyl-carrier-protein]:malonyl-[acyl-carrier-protein] C-acyltransferase (decarboxylating) (EC 2.3.1.179, 2.3.1.180, 2.3.1.41), encoded by Dtur_0941 and Dtur_0945.
- NADP + HMA ⇌ NADPH + 3-oxotetradecanoyl-acp in the cytosol. (3R)-3-Hydroxytetradecanoyl-[acyl-carrier-protein]:NADP+ oxidoreductase (EC 1.1.1.100, 2.3.1.85, 2.3.1.86), encoded by Dtur_0943 and Dtur_0425.
- CoA + H+ + hexadecanoyl-acp ⇌ Palmitoyl-CoA + ACP in the cytosol. [Acyl-carrier-protein] acetyltransferase, encoded by Dtur_0942.
- H+ + Malonyl-CoA + ACP ⇌ CoA + Malonyl-acyl-carrierprotein- in the cytosol. Malonyl-CoA:[acyl-carrier-protein] S-malonyltransferase (EC 2.3.1.39, 2.3.1.85, 2.3.1.86), encoded by Dtur_0942.
- Butyryl-ACP + Malonyl-acyl-carrierprotein- → CO2 + 3-Oxohexanoyl-[acp] + ACP in the cytosol. butyryl-[acyl-carrier protein]:malonyl-[acyl-carrier-protein] C-acyltransferase (decarboxylating) (EC 2.3.1.179, 2.3.1.180, 2.3.1.41), encoded by Dtur_0941 and Dtur_0945.
- NADP + D-3-Hydroxyhexanoyl-[acp] ⇌ NADPH + 3-Oxohexanoyl-[acp] in the cytosol. (3R)-3-Hydroxyhexanoyl-[acyl-carrier-protein]:NADP+ oxidoreductase (EC 1.1.1.100, 2.3.1.85, 2.3.1.86), encoded by Dtur_0943 and Dtur_0425.
- Acetyl-CoA + ACP ⇌ CoA + Acetyl-ACP in the cytosol. acetyl-CoA:[acyl-carrier-protein] S-acetyltransferase (EC 2.3.1.179, 2.3.1.180, 2.3.1.38), encoded by Dtur_0941 and Dtur_0945.
- Malonyl-acyl-carrierprotein- + Acetyl-ACP → CO2 + Acetoacetyl-ACP + ACP in the cytosol. Acyl-[acyl-carrier-protein]:malonyl-[acyl-carrier-protein] C-acyltransferase (decarboxylating) (EC 2.3.1.179, 2.3.1.180, 2.3.1.41), encoded by Dtur_0941 and Dtur_0945.
- NADP + (R)-3-Hydroxybutanoyl-[acyl-carrier protein] ⇌ NADPH + Acetoacetyl-ACP in the cytosol. (3R)-3-Hydroxybutanoyl-[acyl-carrier protein]:NADP+ oxidoreductase (EC 1.1.1.100, 2.3.1.85, 2.3.1.86), encoded by Dtur_0943 and Dtur_0425.
- H2O + 2 NADP + CO2 + Myristoyl-ACP + ACP → 2 NADPH + 2 H+ + Dodecanoyl-ACP + Malonyl-acyl-carrierprotein- in the cytosol. fatty-acyl-ACP synthase (n-C14:0ACP), mitochondrial, no gene assigned.
- H+ + Hexanoyl-ACP + Malonyl-acyl-carrierprotein- → CO2 + 3-oxooctanoyl-acp + ACP in the cytosol. hexanoyl-[acyl-carrier protein]:malonyl-[acyl-carrier-protein] C-acyltransferase (decarboxylating) (EC 2.3.1.179, 2.3.1.180, 2.3.1.41), encoded by Dtur_0941 and Dtur_0945.
- NADP + (R)-3-Hydroxyoctanoyl-[acyl-carrier protein] ⇌ NADPH + H+ + 3-oxooctanoyl-acp in the cytosol. (3R)-3-Hydroxyoctanoyl-[acyl-carrier-protein]:NADP+ oxidoreductase (EC 1.1.1.100, 2.3.1.85, 2.3.1.86), encoded by Dtur_0943 and Dtur_0425.
- Decanoyl-ACP + Malonyl-acyl-carrierprotein- → CO2 + 3-oxododecanoyl-acp + ACP in the cytosol. Decanoyl-[acyl-carrier protein]:malonyl-[acyl-carrier-protein] C-acyltransferase (decarboxylating) (EC 2.3.1.179, 2.3.1.180, 2.3.1.41), encoded by Dtur_0941 and Dtur_0945.
- NADP + D-3-Hydroxydodecanoyl-[acp] ⇌ NADPH + 3-oxododecanoyl-acp in the cytosol. (3R)-3-Hydroxydodecanoyl-[acyl-carrier-protein]:NADP+ oxidoreductase (EC 1.1.1.100, 2.3.1.85, 2.3.1.86), encoded by Dtur_0943 and Dtur_0425.
- Myristoyl-ACP + Malonyl-acyl-carrierprotein- → CO2 + 3-oxohexadecanoyl-acp + ACP in the cytosol. Tetradecanoyl-[acyl-carrier protein]:malonyl-[acyl-carrier-protein] C-acyltransferase (decarboxylating) (EC 2.3.1.179, 2.3.1.180, 2.3.1.41), encoded by Dtur_0941 and Dtur_0945.
- NADP + R-3-hydroxypalmitoyl-acyl-carrierprotein- ⇌ NADPH + 3-oxohexadecanoyl-acp in the cytosol. (3R)-3-Hydroxypalmitoyl-[acyl-carrier-protein]:NADP+ oxidoreductase (EC 1.1.1.100, 2.3.1.85, 2.3.1.86), encoded by Dtur_0943 and Dtur_0425.
- Octanoyl-ACP + Malonyl-acyl-carrierprotein- → CO2 + 3-oxodecanoyl-acp + ACP in the cytosol. Octanoyl-[acyl-carrier protein]:malonyl-[acyl-carrier-protein] C-acyltransferase (decarboxylating) (EC 2.3.1.179, 2.3.1.180, 2.3.1.41), encoded by Dtur_0941 and Dtur_0945.
- NADP + (R)-3-Hydroxydecanoyl-[acyl-carrier protein] ⇌ NADPH + H+ + 3-oxodecanoyl-acp in the cytosol. (3R)-3-Hydroxydecanoyl-[acyl-carrier-protein]:NADP+ oxidoreductase (EC 1.1.1.100, 2.3.1.85, 2.3.1.86), encoded by Dtur_0943 and Dtur_0425.
- NADH + 2 H+ + (2E)-Decenoyl-[acp] → NAD + Decanoyl-ACP in the cytosol. Decanoyl-[acyl-carrier protein]:malonyl-CoA C-acyltransferase(decarboxylating, oxoacyl- and enoyl-reducing) (EC 1.3.1.9, 2.3.1.86), encoded by Dtur_0407.
- NADH + 2 H+ + But-2-enoyl-[acyl-carrier protein] → NAD + Butyryl-ACP in the cytosol. Butyryl-[acyl-carrier protein]:malonyl-CoA C-acyltransferase(decarboxylating, oxoacyl- and enoyl-reducing) (EC 1.3.1.9, 2.3.1.86), encoded by Dtur_0407.
- NADH + H+ + (2E)-Octadecenoyl-[acp] ⇌ NAD + Stearoyl-[acyl-carrier protein] in the cytosol. rxn07579 (EC 1.3.1.-, 1.3.1.9), encoded by Dtur_0407.
- NADH + H+ + (2E)-Octenoyl-[acp] → NAD + Octanoyl-ACP in the cytosol. Octanoyl-[acyl-carrier protein]:malonyl-CoA C-acyltransferase(decarboxylating, oxoacyl- and enoyl-reducing) (EC 1.3.1.9, 2.3.1.86), encoded by Dtur_0407.
- NADH + H+ + (2E)-Hexadecenoyl-[acp] → NAD + hexadecanoyl-acp in the cytosol. Hexadecanoyl-[acyl-carrier protein]:malonyl-CoA C-acyltransferase(decarboxylating, oxoacyl- and enoyl-reducing) (EC 1.3.1.9, 2.3.1.86), encoded by Dtur_0407.
- NADH + 2 H+ + (2E)-Tetradecenoyl-[acp] → NAD + Myristoyl-ACP in the cytosol. Tetradecanoyl-[acyl-carrier protein]:malonyl-CoA C-acyltransferase(decarboxylating, oxoacyl- and enoyl-reducing) (EC 1.3.1.9, 2.3.1.86), encoded by Dtur_0407.
- NADH + H+ + (2E)-Hexenoyl-[acp] → NAD + Hexanoyl-ACP in the cytosol. Hexanoyl-[acyl-carrier protein]:malonyl-CoA C-acyltransferase(decarboxylating, oxoacyl- and enoyl-reducing) (EC 1.3.1.9, 2.3.1.86), encoded by Dtur_0407.
- 2 H2O + NADP + Tetradecenoyl-CoA → NADPH + O2 + 2 H+ + Myristoyl-CoA in the cytosol. Myristicoyl-CoA desaturase (n-C14:0CoA -> n-C14:1CoA), no gene assigned.

Subsystem: Fatty acid biosynthesis